Achromobacter xylosoxidans GCA_001299115.1 (cristalzucsd/Achromobacter_xylosoxidans): Threonine and Lysine Metabolism
Organism: Achromobacter xylosoxidans
19 reactions and 23 genes.
The model file names no subsystems; reactions are grouped by the subsystem or pathway that their identifiers have in BiGG, VMH, KEGG or MetaCyc, so a group may be only a fragment of its pathway.

1. Succinyl-diaminopimelate desuccinylase, EC 3.5.1.18
   N-Succinyl-LL-2,6-diaminoheptanedioate + H2O => LL-2,6-Diaminoheptanedioate + Succinate  (cytoplasm)
   Genes: G_CUI36637__46__1 [CUI36637.1]

2. Diaminopimelate epimerase, EC 5.1.1.7
   LL-2,6-Diaminoheptanedioate <=> Meso-2,6-Diaminoheptanedioate  (cytoplasm)
   Genes: G_CUJ27107__46__1 [CUJ27107.1]

3. Diaminopimelate decarboxylase, EC 4.1.1.20
   H+ + Meso-2,6-Diaminoheptanedioate => L-Lysine + CO2  (cytoplasm)
   Genes: G_CUI38933__46__1 [CUI38933.1] or G_CUJ29349__46__1 [CUJ29349.1]

4. Lysine decarboxylase, EC 4.1.1.18
   H+ + L-Lysine => 1,5-Diaminopentane + CO2  (cytoplasm)
   Genes: G_CUI57515__46__1 [CUI57515.1]

5. Lysine 2,3-aminomutase, EC 5.4.3.2
   L-Lysine <=> (3S)-3,6-Diaminohexanoate  (cytoplasm)
   Genes: G_CUJ36112__46__1 [CUJ36112.1]

6. Aspartate kinase, EC 2.7.2.4
   L-Aspartate + ATP <=> ADP + 4-Phospho-L-aspartate  (cytoplasm)
   Genes: G_CUJ52892__46__1 [CUJ52892.1]

7. Aspartate-semialdehyde dehydrogenase, EC 1.2.1.11
   L-Aspartate 4-semialdehyde + Phosphate + NADP+ <=> H+ + NADPH + 4-Phospho-L-aspartate  (cytoplasm)
   Genes: G_CUJ58736__46__1 [CUJ58736.1]

8. Homoserine dehydrogenase (NADPH), EC 1.1.1.3
   L-Homoserine + NADP+ <=> H+ + L-Aspartate 4-semialdehyde + NADPH  (cytoplasm)
   Genes: G_CUJ16406__46__1 [CUJ16406.1] or G_CUJ71645__46__1 [CUJ71645.1]

9. Dihydrodipicolinate synthase
   L-Aspartate 4-semialdehyde + Pyruvate => H+ + 2 H2O + 2,3-Dihydrodipicolinate  (cytoplasm)
   Genes: G_CUJ53844__46__1 [CUJ53844.1]

10. Dihydrodipicolinate reductase (NADPH), EC 1.3.1.26
   H+ + NADPH + 2,3-Dihydrodipicolinate => NADP+ + 2,3,4,5-Tetrahydrodipicolinate  (cytoplasm)
   Genes: G_CUI99714__46__1 [CUI99714.1]

11. Tetrahydrodipicolinate succinylase, EC 2.3.1.117
   H2O + 2,3,4,5-Tetrahydrodipicolinate + Succinyl-CoA => N-Succinyl-2-L-amino-6-oxoheptanedioate + CoA  (cytoplasm)
   Genes: G_CUJ47449__46__1 [CUJ47449.1] or G_CUI36609__46__1 [CUI36609.1]

12. Succinyldiaminopimelate transaminase, EC 2.6.1.17
   2-Oxoglutarate + N-Succinyl-LL-2,6-diaminoheptanedioate <=> L-Glutamate + N-Succinyl-2-L-amino-6-oxoheptanedioate  (cytoplasm)
   Genes: G_CUI36579__46__1 [CUI36579.1]

13. L-allo-Threonine Aldolase
   L-Allo-threonine => Glycine + Acetaldehyde  (cytoplasm)
   Genes: G_CUJ59721__46__1 [CUJ59721.1] or G_CUJ09450__46__1 [CUJ09450.1]

14. L-allo-threonine dehydrogenase, EC 1.1.1.381
   NADP+ + L-Allo-threonine <=> H+ + L-2-Amino-3-oxobutanoate + NADPH  (cytoplasm)
   Genes: G_CUJ47409__46__1 [CUJ47409.1]

15. L-2-amino-3-oxobutanoate decarboxylation (spontaneous), EC 1.1.1.381
   H+ + L-2-Amino-3-oxobutanoate => Aminoacetone + CO2  (cytoplasm)
   Genes: none (spontaneous)

16. Aminopropanol dehydrogenase reversible, EC 2.3.1.37, 1.1.1.75
   H+ + Aminoacetone + NADH <=> NAD+ + 1-Aminopropan-2-ol  (cytoplasm)
   Genes: G_CUI48975__46__1 [CUI48975.1]

17. Homoserine kinase, EC 2.7.1.39
   L-Homoserine + ATP => H+ + ADP + O-Phospho-L-homoserine  (cytoplasm)
   Genes: G_CUJ21748__46__1 [CUJ21748.1]

18. Threonine synthase, EC 4.2.3.1
   H2O + O-Phospho-L-homoserine => L-Threonine + Phosphate  (cytoplasm)
   Genes: G_CUJ16439__46__1 [CUJ16439.1]

19. Threonine aldolase, EC 4.1.2.5, 4.1.2.48
   L-Threonine => Glycine + Acetaldehyde  (cytoplasm)
   Genes: G_CUJ69379__46__1 [CUJ69379.1] or G_CUJ47368__46__1 [CUJ47368.1] or G_CUJ09450__46__1 [CUJ09450.1]

Genes: G_CUI36637__46__1, G_CUJ27107__46__1, G_CUJ16439__46__1, G_CUJ53844__46__1, G_CUJ52892__46__1, G_CUJ58736__46__1, G_CUI38933__46__1, G_CUJ29349__46__1, G_CUJ16406__46__1, G_CUJ71645__46__1, G_CUI57515__46__1, G_CUJ47449__46__1, G_CUI36609__46__1, G_CUJ59721__46__1, G_CUJ09450__46__1, G_CUJ69379__46__1, G_CUJ47368__46__1, G_CUI36579__46__1, G_CUI99714__46__1, G_CUJ36112__46__1, G_CUJ47409__46__1, G_CUI48975__46__1, G_CUJ21748__46__1